One subsystem of 824.5 (emmamglass/PATHGENN), a genome-scale metabolic model of Campylobacter gracilis: 17 reactions and 11 genes.
The model file names no subsystems; reactions are grouped by the subsystem or pathway that their identifiers have in BiGG, VMH, KEGG or MetaCyc, so a group may be only a fragment of its pathway.
Gene identifiers with a prefix, such as cgra:CGRAC_1077, appear to be sequence matches in KEGG and can belong to other species.

reaction | equation | compartment | EC | gene rule | PMID
(S)-2-acetolactate pyruvate-lyase (carboxylating) | 2 Pyruvate + H+ -> CO2 + (2S)-2-hydroxy-2-methyl-3-oxobutanoate | cytosol | 2.2.1.6, 4.1.3.18 | cgra:CGRAC_1077 or cgra:CGRAC_1923 or cgra:CGRAC_1076 | -
(R)-2,3-Dihydroxy-3-methylbutanoate:NADP+ oxidoreductase (isomerizing) | NADPH + H+ + (2S)-2-hydroxy-2-methyl-3-oxobutanoate <-> NADP + (2R)-2,3-dihydroxy-3-methylbutanoate | cytosol | 1.1.1.86 | cgra:CGRAC_0855 | -
(R)-2,3-Dihydroxy-3-methylbutanoate hydro-lyase | (2R)-2,3-dihydroxy-3-methylbutanoate -> H2O + 3-Methyl-2-oxobutanoate | cytosol | 4.2.1.9 | cgra:CGRAC_2120 | -
2-Isopropylmalate Synthase | H2O + Acetyl-CoA + 3-Methyl-2-oxobutanoate -> 2-Isopropylmalate + CoA + H+ | cytosol | 2.3.3.13, 4.1.3.12 | cgra:CGRAC_1097 or cgra:CGRAC_1479 | -
Isopropylmalate Isomerase | 2-Isopropylmalate <-> H2O + 2-Isopropylmaleate | cytosol | 4.2.1.33 | cgra:CGRAC_1339 or cgra:CGRAC_2123 | -
Isopropylmalate Isomerase | 3-Isopropylmalate <-> 2-Isopropylmaleate + H2O | cytosol | 4.2.1.33 | cgra:CGRAC_1339 or cgra:CGRAC_2123 | -
Valine--Pyruvate Aminotransferase | Pyruvate + L-Valine <-> L-Alanine + 3-Methyl-2-oxobutanoate | cytosol | 2.6.1.66 | lhk:LHK_02491 | -
(S)-2-Acetolactate methylmutase | (2S)-2-hydroxy-2-methyl-3-oxobutanoate <-> 2-Oxo-3-hydroxyisovalerate | cytosol | 1.1.1.86, 5.4.99.3 | cgra:CGRAC_0855 | -
(R)-2,3-Dihydroxy-3-methylbutanoate:NADP+ oxidoreductase | NADP + 2,3-Dihydroxy-isovalerate <-> NADPH + H+ + 2-Oxo-3-hydroxyisovalerate | cytosol | 1.1.1.86 | cgra:CGRAC_0855 | -
(2R,3S)-3-isopropylmalate:NAD+ oxidoreductase | 3-Isopropylmalate + NAD <-> 2-isopropyl-3-oxosuccinate + NADH + H+ | cytosol | 1.1.1.85 | cgra:CGRAC_1338 | -
(R)-2-Methylmalate Hydro-Lyase | D-Citramalate <-> H2O + Citraconate | cytosol | 4.2.1.35 | cgra:CGRAC_1339 or cgra:CGRAC_2123 | -
2-methylmaleate hydratase | Citraconate + H2O <-> D-erythro-3-Methylmalate | cytosol | - | cgra:CGRAC_1339 or cgra:CGRAC_2123 | -
(2R,3S)-3-methylmalate:NAD+ oxidoreductase | D-erythro-3-Methylmalate + NAD -> NADH + CO2 + 2-Oxobutyrate | cytosol | 1.1.1.85 | cgra:CGRAC_1338 | -
Acetolactate Synthase | Pyruvate + H+ + 2-Oxobutyrate <-> CO2 + 2-Aceto-2-hydroxybutanoate | cytosol | 2.2.1.6 | cgra:CGRAC_1077 or cgra:CGRAC_1923 or cgra:CGRAC_1076 | -
(S)-2-Aceto-2-hydroxybutanoate:NADP+ oxidoreductase (isomerizing) | 2-Aceto-2-hydroxybutanoate <-> (R)-3-Hydroxy-3-methyl-2-oxopentanoate | cytosol | 1.1.1.86, 5.4.99.3 | cgra:CGRAC_0855 | -
(R)-2,3-Dihydroxy-3-methylpentanoate:NADP+ oxidoreductase | NADP + 2,3-Dihydroxy-3-methylvalerate <-> NADPH + H+ + (R)-3-Hydroxy-3-methyl-2-oxopentanoate | cytosol | 1.1.1.86 | cgra:CGRAC_0855 | -
Dihydroxy-Acid Dehydratase | 2,3-Dihydroxy-3-methylvalerate -> H2O + 3MOP | cytosol | 4.2.1.9 | cgra:CGRAC_2120 | -

Subsystem: Valine, leucine and isoleucine biosynthesis